One subsystem of Methylocystis_sp (SergioBordel/ModelsMethanotrophs), a genome-scale metabolic model of an organism or community that the file does not name: 35 reactions and 32 genes.
The model file names no subsystems; reactions are grouped by the subsystem or pathway that their identifiers have in BiGG, VMH, KEGG or MetaCyc, so a group may be only a fragment of its pathway.

- ATP + CMP + H+ ⇌ ADP + CDP in the cytosol_0. ATP:CMP phosphotransferase (EC 2.7.4.14, 2.7.4.25), encoded by 6666666.293523.peg.407.
- ATP + CDP ⇌ ADP + CTP in the cytosol_0. ATP CDP phosphotransferase (EC 2.7.4.6), encoded by 6666666.293523.peg.4144.
- ATP + NH3 + UTP ⇌ ADP + Phosphate + CTP + 2 H+ in the cytosol_0. UTP:ammonia ligase(ADP-forming) (EC 6.3.4.2), encoded by 6666666.293523.peg.3107 or 6666666.293523.peg.4009.
- H2O + CTP + H+ → NH3 + UTP in the cytosol_0. CTP aminohydrolase (EC 3.5.4.13), encoded by 6666666.293523.peg.404.
- H2O + ATP + L-Glutamine + UTP → ADP + Phosphate + L-Glutamate + CTP + 2 H+ in the cytosol_0. UTP L glutamine amido ligase ADP forming (EC 6.3.4.2), encoded by 6666666.293523.peg.3107 or 6666666.293523.peg.4009.
- CTP + trdrd → H2O + dCTP + trdox in the cytosol_0. 2 Deoxyuridine 5 triphosphate oxydized thioredoxin 2 oxidoreductase (EC 1.17.4.2), no gene assigned.
- ATP + dCDP ⇌ ADP + dCTP in the cytosol_0. ATP dCDP phosphotransferase (EC 2.7.4.6), encoded by 6666666.293523.peg.4144.
- H2O + H+ + dCTP → NH3 + dUTP in the cytosol_0. dCTP aminohydrolase (EC 3.5.4.13), encoded by 6666666.293523.peg.404.
- H2O + dUTP → PPi + 2 H+ + dUMP in the cytosol_0. dUTP nucleotidohydrolase (EC 3.6.1.19, 3.6.1.23), encoded by 6666666.293523.peg.4302 or 6666666.293523.peg.2497.
- ATP + H+ + dUMP → ADP + dUDP in the cytosol_0. ATP dUMP phosphotransferase (EC 2.7.4.4, 2.7.4.9), encoded by 6666666.293523.peg.2744.
- ATP + dUDP → ADP + dUTP in the cytosol_0. ATP dUDP phosphotransferase (EC 2.7.4.6), encoded by 6666666.293523.peg.4144.
- H2O + dUMP → Phosphate + Deoxyuridine in the cytosol_0. 2 Deoxyuridine 5 monophosphate phosphohydrolase (EC 3.1.3.5), encoded by (6666666.293523.peg.1377 or 6666666.293523.peg.854) or 6666666.293523.peg.455.
- 5-10-Methylenetetrahydrofolate + dUMP → dTMP + Dihydrofolate in the cytosol_0. 5,10-Methylenetetrahydrofolate:dUMP C-methyltransferase (EC 2.1.1.45), encoded by 6666666.293523.peg.4081.
- H2O + dTMP → Phosphate + Thymidine in the cytosol_0. Thymidylate 5'-phosphohydrolase (EC 3.1.3.35, 3.1.3.5), encoded by 6666666.293523.peg.1377 or 6666666.293523.peg.854.
- ATP + H+ + dTMP ⇌ ADP + dTDP in the cytosol_0. ATP:dTMP phosphotransferase (EC 2.7.4.12, 2.7.4.13, 2.7.4.9), encoded by 6666666.293523.peg.681 or 6666666.293523.peg.3202 or 6666666.293523.peg.4281.
- ATP + dTDP ⇌ ADP + TTP in the cytosol_0. ATP dTDP phosphotransferase (EC 2.7.4.6), encoded by 6666666.293523.peg.4144.
- NADPH + H+ + trdox ⇌ NADP + trdrd in the cytosol_0. NADPH oxidized thioredoxin oxidoreductase (EC 1.6.4.5, 1.8.1.9), encoded by 6666666.293523.peg.3869 or 6666666.293523.peg.3031.
- ATP + UDP ⇌ ADP + UTP in the cytosol_0. ATP UDP phosphotransferase (EC 2.7.4.6), encoded by 6666666.293523.peg.4144.
- ATP + H+ + dCMP ⇌ ADP + dCDP in the cytosol_0. ATP dCMP phosphotransferase (EC 2.7.4.14, 2.7.4.25), encoded by 6666666.293523.peg.407.
- H2O + dCMP → Phosphate + Deoxycytidine in the cytosol_0. 2'-Deoxycytidine 5'-monophosphate phosphohydrolase (EC 3.1.3.-, 3.1.3.5), encoded by 6666666.293523.peg.1377 or 6666666.293523.peg.854.
- H2O + H+ + Deoxycytidine → NH3 + Deoxyuridine in the cytosol_0. Deoxycytidine aminohydrolase (EC 3.5.4.14, 3.5.4.5), encoded by 6666666.293523.peg.1659.
- PRPP + Orotate → PPi + H+ + Orotidylic acid in the cytosol_0. Orotidine 5 phosphate diphosphate phospho alpha D ribosyl transferase (EC 2.4.2.10), encoded by 6666666.293523.peg.4247 or 6666666.293523.peg.3934.
- H+ + Orotidylic acid → CO2 + UMP in the cytosol_0. orotidine 5 phosphate carboxy lyase UMP forming (EC 4.1.1.23), encoded by 6666666.293523.peg.2208.
- H2O + UMP → Phosphate + Uridine in the cytosol_0. Uridine 5'-monophosphate phosphohydrolase (EC 3.1.3.5), encoded by 6666666.293523.peg.854 or 6666666.293523.peg.1377.
- ATP + H+ + UMP ⇌ ADP + UDP in the cytosol_0. ATP UMP phosphotransferase (EC 2.7.4.14, 2.7.4.22, 2.7.4.4), encoded by 6666666.293523.peg.1744 or 6666666.293523.peg.2744.
- H2O + S-Dihydroorotate ⇌ H+ + N-Carbamoyl-L-aspartate in the cytosol_0. (S)-Dihydroorotate amidohydrolase (EC 3.5.2.3), encoded by 6666666.293523.peg.746 or 6666666.293523.peg.1840.
- H2O + CMP → Phosphate + Cytidine in the cytosol_0. Cytidine-5'-monophosphate phosphohydrolase (EC 3.1.3.5, 3.1.3.91), encoded by 6666666.293523.peg.854 or 6666666.293523.peg.1377.
- ITP + Cytidine ⇌ CMP + H+ + IDP in the cytosol_0. ITP:cytidine 5'-phosphotransferase (EC 2.7.1.48), encoded by 6666666.293523.peg.407.
- H2O + H+ + Cytidine → NH3 + Uridine in the cytosol_0. Cytidine aminohydrolase (EC 3.5.4.5), encoded by 6666666.293523.peg.1659.
- Uracil + ribose-5-phosphate → H2O + Pseudouridine 5'-phosphate in the cytosol_0. uracil hydro lyase adding D ribose 5 phosphatepseudouridine 5 phosphate forming (EC 3.2.-.-, 4.2.1.70), encoded by 6666666.293523.peg.2868 and 6666666.293523.peg.3096.
- H2O + UppppU → UTP + H+ + UMP in the cytosol_0. P1 P4 bis5 uridyl tetraphosphate uridylohydrolase (EC 3.6.1.17), encoded by 6666666.293523.peg.3770 or 6666666.293523.peg.601.
- H2O + 2 ATP + L-Glutamine + H2CO3 → 2 ADP + Phosphate + L-Glutamate + 2 H+ + Carbamoylphosphate in the cytosol_0. hydrogen carbonate L glutamine amido ligase ADP forming carbamate phosphorylating (EC 6.3.5.5), encoded by 6666666.293523.peg.480 and 6666666.293523.peg.937.
- L-Aspartate + Carbamoylphosphate → Phosphate + H+ + N-Carbamoyl-L-aspartate in the cytosol_0. Carbamoyl-phosphate:L-aspartate carbamoyltransferase (EC 2.1.3.2), encoded by 6666666.293523.peg.783.
- H2O + Hydrouracil → H+ + 3-Ureidopropanoate in the cytosol_0. 5,6-Dihydrouracil amidohydrolase (EC 3.5.2.2), encoded by 6666666.293523.peg.716.
- H2O + Dihydrothymine → H+ + 3-Ureidoisobutyrate in the cytosol_0. 5,6-Dihydrothymine amidohydrolase (EC 3.5.2.2), encoded by 6666666.293523.peg.716.

Genes: 6666666.293523.peg.407, 6666666.293523.peg.4144, 6666666.293523.peg.1377, 6666666.293523.peg.854, 6666666.293523.peg.2208, 6666666.293523.peg.4247, 6666666.293523.peg.3934, 6666666.293523.peg.746, 6666666.293523.peg.1840, 6666666.293523.peg.2868, 6666666.293523.peg.3096, 6666666.293523.peg.3107, 6666666.293523.peg.4009, 6666666.293523.peg.783, 6666666.293523.peg.3770, 6666666.293523.peg.601, 6666666.293523.peg.404, 6666666.293523.peg.480, 6666666.293523.peg.937, 6666666.293523.peg.2744, 6666666.293523.peg.1659, 6666666.293523.peg.716, 6666666.293523.peg.455, 6666666.293523.peg.1744, 6666666.293523.peg.4302, 6666666.293523.peg.2497, 6666666.293523.peg.681, 6666666.293523.peg.3202, 6666666.293523.peg.4281, 6666666.293523.peg.3869, 6666666.293523.peg.3031, 6666666.293523.peg.4081

Subsystem: Pyrimidine metabolism